AGORA2 Escherichia coli KTE237: Thiamine metabolism
Organism: Escherichia coli KTE237
15 reactions and 22 genes.

1. 4-amino-5-hydroxymethyl-2-methylpyrimidine synthetase (AHMMPS)
   5-amino-1-(5-phospho-D-ribosyl)imidazole + H2O => 4-Amino-5-hydroxymethyl-2-methylpyrimidine + glycolaldehyde + 0.5 O2 + phosphate  (cytosol)
   Genes: A199_RS01415
   MetaNetX MNXR80464

2. hydroxymethylpyrimidine kinase (ATP) (HMPK1), EC 2.7.1.49
   4-Amino-5-hydroxymethyl-2-methylpyrimidine + ATP => 4-Amino-2-methyl-5-phosphomethylpyrimidine + ADP + H+  (cytosol)
   Genes: A199_RS11830
   MetaNetX MNXR2985

3. phosphomethylpyrimidine kinase (PMPK), EC 2.7.4.7
   4-Amino-2-methyl-5-phosphomethylpyrimidine + ATP => 2-Methyl-4-amino-5-hydroxymethylpyrimidine diphosphate + ADP  (cytosol)
   Genes: 1181781.3.2740_18.peg
   MetaNetX MNXR69768

4. thiamine-phosphate diphosphorylase (TMPPP), EC 2.5.1.3
   2-Methyl-4-amino-5-hydroxymethylpyrimidine diphosphate + 4-Methyl-5-(2-phosphoethyl)-thiazole + H+ => Diphosphate + Thiamin monophosphate  (cytosol)
   Genes: A199_RS01420
   MetaNetX MNXR55960

5. Thiamin Phosphatase (THMP), EC 3.1.3.1, 3.1.3.100, 3.1.3.2
   H2O + Thiamin monophosphate => phosphate + Thiamin  (cytosol)
   Genes: WP_001298457.1
   KEGG R02135; MetaNetX MNXR104823

6. thiamine kinase (TMK), EC 2.7.1.89
   ATP + Thiamin => ADP + H+ + Thiamin monophosphate  (cytosol)
   Genes: WP_001550954.1 or A199_RS17780

7. thiamine-phosphate kinase (TMPK), EC 2.7.4.16
   ATP + Thiamin monophosphate => ADP + Thiamine diphosphate  (cytosol)
   Genes: A199_RS21695

8. Thiamine-phosphate diphosphorylase (TMPPP_1)
   2-Methyl-4-amino-5-hydroxymethylpyrimidine diphosphate + 4-Methyl-5-[2-(phosphonooxy)ethyl]-1,3-thiazole-2-carboxylate + 2 H+ <=> CO2 + Diphosphate + Thiamin monophosphate  (cytosol)
   Genes: 1181781.3.4960_5.peg

9. thiaminase (TMN), EC 3.5.99.2
   H2O + Thiamin => 4-Amino-5-hydroxymethyl-2-methylpyrimidine + 4-Methyl-5-(2-hydroxyethyl)-thiazole + H+  (cytosol)
   Genes: WP_001551698.1 or A199_RS20560 or WP_001237072.1
   MetaNetX MNXR5106

10. hydroxyethylthiazole kinase (HETZK), EC 2.7.1.50
   4-Methyl-5-(2-hydroxyethyl)-thiazole + ATP => 4-Methyl-5-(2-phosphoethyl)-thiazole + ADP + H+  (cytosol)
   Genes: WP_001551337.1 or A199_RS11825
   MetaNetX MNXR2946

11. 4-amino-2-methyl-5-phosphomethylpyrimidine synthetase (AMPMS2)
   5-amino-1-(5-phospho-D-ribosyl)imidazole + H2O + NAD+ => 4-Amino-2-methyl-5-phosphomethylpyrimidine + 2 Formate + 3 H+ + NADH  (cytosol)
   MetaNetX MNXR68362

12. 4-amino-2-methyl-5-phosphomethylpyrimidine synthetase (AMPMS3)
   5-amino-1-(5-phospho-D-ribosyl)imidazole + S-Adenosyl-L-methionine => 4-Amino-2-methyl-5-phosphomethylpyrimidine + carbon monoxide + 5-Deoxyadenosine + Formate + 2 H+ + L-methionine  (cytosol)
   Genes: 1181781.3.4961_16.peg

13. tRNA uracil 4-sulfurtransferase (THII)
   Adenylyl-[ThiS protein] + S-sulfanylcysteine-[IscS protein] + NADPH <=> AMP + HS-[IscS protein] + NADP+ + Thiocarboxy-[ThiS protein]  (cytosol)
   Genes: 1181781.3.642_15.peg

14. Thiazole synthase (DXYTST)
   1-deoxy-D-xylulose 5-phosphate + Iminoglycine + Thiocarboxy-[ThiS protein] <=> 2-[(2R,5Z)-2-Carboxy-4-methylthiazol-5(2H)-ylidene]ethyl phosphate + 2 H2O + H+ + [ThiS protein]  (cytosol)
   Genes: 1181781.3.4957.peg

15. thiazole phosphate synthesis (THZPSN)
   ATP + L-cysteine + 1-deoxy-D-xylulose 5-phosphate + L-tyrosine => 4-Hydroxy-benzyl alcohol + 4-Methyl-5-(2-phosphoethyl)-thiazole + L-alanine + AMP + CO2 + H2O + H+ + Diphosphate  (cytosol)
   Genes: A199_RS01435 and unknown gene and A199_RS01425 and unknown gene and (WP_001166230.1 or A199_RS01430) and WP_000144587.1
   MetaNetX MNXR69971